One subsystem of 585531.7 (emmamglass/ProbioticsAndWomensHealth), a genome-scale metabolic model of Aeromicrobium marinum DSM 15272: 5 reactions and 22 genes.
The model file names no subsystems; reactions are grouped by the subsystem or pathway that their identifiers have in BiGG, VMH, KEGG or MetaCyc, so a group may be only a fragment of its pathway.
Identifiers like src:M271_44400 are KEGG genes, often of other species, which seem to stand in for this genome's matching genes.

reaction | equation | compartment | EC | gene rule | PMID
rxn07573 | 3-Oxostearoyl-CoA + NADPH + H+ ⇌ 3-Hydroxystearoyl-CoA + NADP | cytosol | 1.1.1.- | src:M271_44400 or hal:VNG_1341G or hse:Hsero_3315 or hyb:Q5W_19790 or kor:AWR26_04125 or cwo:Cwoe_2839 or aeb:C6I20_14215 or aer:AERYTH_04355 or dwd:DSCW_59060 or rrz:CS378_14535 or aeb:C6I20_03335 or hyg:AUC43_06920 or sma:SAVERM_2370 or dwd:DSCW_59070 or gph:GEMMAAP_10890 or rgu:A4W93_01905 or aer:AERYTH_09530 or ndk:I601_0570 or hqi:H9L05_06265 | -
rxn07725 | (6Z,9Z,12Z,15Z,18Z,21Z)-3-Hydroxytetracosahexa-6,9,12,15,18,21- enoyl-CoA ⇌ H2O + (2E,6Z,9Z,12Z,15Z,18Z,21Z)-Tetracosahepta-2,6,9,12,15,18,21-enoyl- CoA | cytosol | 4.2.1.- | muz:H4N58_19105 | -
rxn07724 | (2E,6Z,9Z,12Z,15Z,18Z,21Z)-Tetracosahepta-2,6,9,12,15,18,21-enoyl- CoA + FADH2 → (6Z,9Z,12Z,15Z,18Z,21Z)-Tetracosahexaenoyl-CoA + FAD | cytosol | 1.3.3.6 | aef:GEV26_16325 or cdo:CDOO_09020 | -
rxn07741 | (6Z,9Z,12Z,15Z,18Z)-3-Hydroxytetracosapenta-6,9,12,15,18-enoyl-CoA ⇌ H2O + (2E,6Z,9Z,12Z,15Z,18Z)-Tetracosahexa-2,6,9,12,15,18-enoyl-CoA | cytosol | 4.2.1.- | muz:H4N58_19105 | -
rxn07740 | (2E,6Z,9Z,12Z,15Z,18Z)-Tetracosahexa-2,6,9,12,15,18-enoyl-CoA + FADH2 → (6Z,9Z,12Z,15Z,18Z)-Tetracosapentaenoyl-CoA + FAD | cytosol | 1.3.3.6 | aef:GEV26_16325 or cdo:CDOO_09020 | -

Subsystem: Biosynthesis of unsaturated fatty acids